# Microbial metabolism in diverse environments - Desulfitobacterium dichloroeliminans (part 2 of 2)
KEGG pathway ddl01120
Organism: Desulfitobacterium dichloroeliminans (Prokaryotes > Bacteria > Clostridia > Desulfitobacterium)
Genes are placed on KEGG's reference pathway by orthology. The organism may not use every step.

## Further reactions
- Acetaldehyde <=> Acetate. Acetaldehyde + NAD+ + H2O <=> Acetate + NADH + H+ (R00710, EC 1.2.1.3). Catalysed by aldehyde dehydrogenase (NAD+): Desdi_0680.
- Glycolate <=> Glyoxylate. Glycolate + NADP+ <=> Glyoxylate + NADPH + H+ (R00465, EC 1.1.1.79). Catalysed by glyoxylate/hydroxypyruvate/2-ketogluconate reductase: Desdi_0803.
- Glycolate <=> Glyoxylate. Glycolate + Oxygen <=> Glyoxylate + Hydrogen peroxide (R00475, EC 1.1.3.15). Catalysed by glycolate dehydrogenase FAD-linked subunit: Desdi_1808, Desdi_3089, Desdi_3090, Desdi_3248; glycolate dehydrogenase iron-sulfur subunit: Desdi_1809, Desdi_3091, Desdi_3247.
- Glycolate <=> Glyoxylate. Glycolate + Acceptor <=> Glyoxylate + Reduced acceptor (R00476, EC 1.1.99.14). Catalysed by glycolate dehydrogenase FAD-linked subunit: Desdi_1808, Desdi_3089, Desdi_3090, Desdi_3248; glycolate dehydrogenase iron-sulfur subunit: Desdi_1809, Desdi_3091, Desdi_3247.
- Glycolate <=> Glyoxylate. Glycolate + NAD+ <=> Glyoxylate + NADH + H+ (R00717, EC 1.1.1.26). Catalysed by glyoxylate reductase: Desdi_1941.
- Pyruvate <=> Phosphoenolpyruvate. ATP + Pyruvate <=> ADP + Phosphoenolpyruvate (R00200, EC 2.7.1.40). Catalysed by pyruvate kinase: Desdi_1884.
- Pyruvate <=> Acetyl-CoA. Pyruvate + CoA + NAD+ <=> Acetyl-CoA + CO2 + NADH + H+ (R00209, EC 1.2.1.104). Catalysed by dihydrolipoyl dehydrogenase: Desdi_2817.
- (S)-3-Hydroxybutanoyl-CoA <=> Acetoacetyl-CoA. (S)-3-Hydroxybutanoyl-CoA + NADP+ <=> Acetoacetyl-CoA + NADPH + H+ (R01976, EC 1.1.1.157). Catalysed by 3-hydroxybutyryl-CoA dehydrogenase: Desdi_0674, Desdi_1984.
- L-Glutamate <=> L-Glutamine. 2 L-Glutamate + NADP+ <=> L-Glutamine + 2-Oxoglutarate + NADPH + H+ (R00114, EC 1.4.1.13). Catalysed by glutamate synthase (NADPH) large chain: Desdi_0684; glutamate synthase (NADPH) small chain: Desdi_0685, Desdi_2425, Desdi_3301.
- 2-Oxoglutarate <=> Succinyl-CoA. 2-Oxoglutarate + CoA + NAD+ <=> Succinyl-CoA + CO2 + NADH + H+ (R08549, EC 1.2.1.105). Catalysed by dihydrolipoyl dehydrogenase: Desdi_2817.
- L-Glutamyl-tRNA(Glu) <=> (S)-4-Amino-5-oxopentanoate. L-Glutamyl-tRNA(Glu) + NADPH + H+ <=> (S)-4-Amino-5-oxopentanoate + tRNA(Glu) + NADP+ (R04109, EC 1.2.1.70). Catalysed by glutamyl-tRNA reductase: Desdi_2319.
- (S)-4-Amino-5-oxopentanoate <=> 5-Aminolevulinate. 5-Aminolevulinate <=> (S)-4-Amino-5-oxopentanoate (R02272, EC 5.4.3.8). Catalysed by glutamate-1-semialdehyde 2,1-aminomutase: Desdi_2312.
- 5-Aminolevulinate <=> Porphobilinogen. 2 5-Aminolevulinate <=> Porphobilinogen + 2 H2O (R00036, EC 4.2.1.24). Catalysed by porphobilinogen synthase: Desdi_2315.
- Porphobilinogen <=> Hydroxymethylbilane. 4 Porphobilinogen + H2O <=> Hydroxymethylbilane + 4 Ammonia (R00084, EC 2.5.1.61). Catalysed by hydroxymethylbilane synthase: Desdi_2318.
- Hydroxymethylbilane <=> Uroporphyrinogen III. Hydroxymethylbilane <=> Uroporphyrinogen III + H2O (R03165, EC 4.2.1.75). Catalysed by uroporphyrinogen III methyltransferase / synthase: Desdi_2317.
- Uroporphyrinogen III <=> Precorrin 2. 2 S-Adenosyl-L-methionine + Uroporphyrinogen III <=> 2 S-Adenosyl-L-homocysteine + Precorrin 2 (R03194, EC 2.1.1.107). Catalysed by uroporphyrinogen III methyltransferase / synthase: Desdi_2317.
- 3-Phospho-D-glycerate <=> 3-Phosphonooxypyruvate. 3-Phospho-D-glycerate + NAD+ <=> 3-Phosphonooxypyruvate + NADH + H+ (R01513, EC 1.1.1.95). Catalysed by D-3-phosphoglycerate dehydrogenase / 2-oxoglutarate reductase: Desdi_3316.
- D-Fructose 6-phosphate <=> D-Fructose 1,6-bisphosphate. Diphosphate + D-Fructose 6-phosphate <=> Orthophosphate + D-Fructose 1,6-bisphosphate (R00764, EC 2.7.1.90). Catalysed by ATP-dependent phosphofructokinase / diphosphate-dependent phosphofructokinase: Desdi_1637.
- D-Ribose 5-phosphate <=> 5-Phospho-alpha-D-ribose 1-diphosphate. ATP + D-Ribose 5-phosphate <=> AMP + 5-Phospho-alpha-D-ribose 1-diphosphate (R01049, EC 2.7.6.1). Catalysed by ribose-phosphate pyrophosphokinase: Desdi_0056.
- D-Lysine <=> 6-Amino-2-oxohexanoate. D-Lysine + 2-Oxo acid <=> 6-Amino-2-oxohexanoate + D-Amino acid (R02851, EC 2.6.1.21). Catalysed by D-alanine transaminase: Desdi_3140.
- L-Serine <=> O-Acetyl-L-serine. L-Serine + Acetyl-CoA <=> O-Acetyl-L-serine + CoA (R00586, EC 2.3.1.30). Catalysed by serine O-acetyltransferase: Desdi_0410, Desdi_3213.
- Hydrogen sulfide + O-Acetyl-L-serine <=> Acetate + L-Cysteine. O-Acetyl-L-serine + Hydrogen sulfide <=> L-Cysteine + Acetate (R00897, EC 2.5.1.47). Catalysed by cysteine synthase: Desdi_0928, Desdi_1096.
- L-Serine <=> 5,10-Methylenetetrahydromethanopterin. L-Serine + 5,6,7,8-Tetrahydromethanopterin <=> 5,10-Methylenetetrahydromethanopterin + Glycine + H2O (R09099, EC 2.1.2.1). Catalysed by glycine hydroxymethyltransferase: Desdi_3450.
- 2-Phospho-D-glycerate <=> 3-Phospho-D-glycerate (R01518, EC 5.4.2.12). Catalysed by 2,3-bisphosphoglycerate-independent phosphoglycerate mutase: Desdi_0182, Desdi_3368.
- alpha-D-Glucose 6-phosphate <=> beta-D-Fructose 6-phosphate (R02740, EC 5.3.1.9). Catalysed by glucose-6-phosphate isomerase: Desdi_2208.
- Formate <=> CO2. Formate + NAD+ <=> H+ + CO2 + NADH (R00519, EC 1.17.1.9). Catalysed by formate dehydrogenase major subunit: Desdi_2985; formate dehydrogenase iron-sulfur subunit: Desdi_2984, Desdi_3103; formate dehydrogenase subunit gamma: Desdi_2983, Desdi_3104.
- S-(Hydroxymethyl)glutathione <=> S-Formylglutathione. S-(Hydroxymethyl)glutathione + NAD+ <=> S-Formylglutathione + NADH + H+ (R06983, EC 1.1.1.284). Catalysed by S-(hydroxymethyl)glutathione dehydrogenase / alcohol dehydrogenase: Desdi_2924.
- Methylamine <=> N-Methyl-L-glutamate. Methylamine + L-Glutamate <=> Ammonia + N-Methyl-L-glutamate (R01586, EC 2.1.1.21). Catalysed by methylamine---glutamate N-methyltransferase subunit C: Desdi_1046, Desdi_3076.
- D-Gluconic acid <=> 2-Keto-D-gluconic acid. D-Gluconic acid + NADP+ <=> 2-Keto-D-gluconic acid + NADPH + H+ (R01739, EC 1.1.1.215). Catalysed by glyoxylate/hydroxypyruvate/2-ketogluconate reductase: Desdi_0803.
- L-Aspartate 4-semialdehyde <=> (2S,4S)-4-Hydroxy-2,3,4,5-tetrahydrodipicolinate. L-Aspartate 4-semialdehyde + Pyruvate <=> (2S,4S)-4-Hydroxy-2,3,4,5-tetrahydrodipicolinate + H2O (R10147, EC 4.3.3.7). Catalysed by 4-hydroxy-tetrahydrodipicolinate synthase: Desdi_2561.
- 3-Hydroxypimeloyl-CoA <=> 3-Oxopimeloyl-CoA. 3-Hydroxypimeloyl-CoA + NAD+ <=> 3-Oxopimeloyl-CoA + NADH + H+ (R05305, EC 1.1.1.35). Catalysed by 3-hydroxyacyl-CoA dehydrogenase: Desdi_0729, Desdi_3264.
- 3-Oxopimeloyl-CoA <=> Glutaryl-CoA. 3-Oxopimeloyl-CoA + CoA <=> Glutaryl-CoA + Acetyl-CoA (R05586, EC 2.3.1.16). Catalysed by acetyl-CoA acyltransferase: Desdi_0730, Desdi_3263.
- (S)-Allantoin <=> Allantoate. (S)-Allantoin + H2O <=> Allantoate (R02425, EC 3.5.2.5). Catalysed by allantoinase: Desdi_0941, Desdi_0942.
- Ammonia <=> L-Glutamine. ATP + L-Glutamate + Ammonia <=> ADP + Orthophosphate + L-Glutamine (R00253, EC 6.3.1.2). Catalysed by glutamine synthetase: Desdi_0681, Desdi_0806, Desdi_1048.
- (S)-Ureidoglycine <=> (S)-Ureidoglycolate. (S)-Ureidoglycine + H2O <=> (S)-Ureidoglycolate + Ammonia (R05554, EC 3.5.3.26). Catalysed by (S)-ureidoglycine aminohydrolase: Desdi_0946.
- Dimethyl sulfide <=> Dimethyl sulfoxide. Dimethyl sulfide + Menaquinone + H2O <=> Dimethyl sulfoxide + Menaquinol (R09501, EC 1.8.5.3). Catalysed by dimethyl sulfoxide reductase iron-sulfur subunit: Desdi_0327, Desdi_2937, Desdi_3362; dimethyl sulfoxide reductase membrane subunit: Desdi_0328, Desdi_2936, Desdi_3361; anaerobic dimethyl sulfoxide reductase subunit A: Desdi_0326, Desdi_2938, Desdi_3363.
- 3'-Phosphoadenylyl sulfate <=> Adenylyl sulfate. 3'-Phosphoadenylyl sulfate + H2O <=> Adenylyl sulfate + Orthophosphate (R00508, EC 3.1.3.7). Catalysed by bifunctional oligoribonuclease and PAP phosphatase NrnA: Desdi_2578.
- Hydrogen sulfide <=> Polysulfide. n Hydrogen sulfide + n Quinone <=> Polysulfide + n Hydroquinone (R10152, EC 1.8.5.4). Catalysed by sulfide:quinone oxidoreductase: Desdi_3386.
- Thiosulfate <=> Hydrogen sulfide. Thiosulfate + Menaquinol <=> Sulfite + Hydrogen sulfide + Menaquinone (R10149, EC 1.8.5.5). Catalysed by thiosulfate reductase / polysulfide reductase chain A: Desdi_1252, Desdi_2963.
- D-Glucose 1-phosphate <=> UDP-glucose. UTP + D-Glucose 1-phosphate <=> Diphosphate + UDP-glucose (R00289, EC 2.7.7.9). Catalysed by UTP--glucose-1-phosphate uridylyltransferase: Desdi_3244.
- Trithionate <=> HSO3-. Trithionate + HO- + NAD+ + 2 H2O <=> 3 HSO3- + NADH + H+ (R00295, EC 1.8.1.22). Catalysed by dissimilatory sulfite reductase alpha subunit: Desdi_0242; dissimilatory sulfite reductase beta subunit: Desdi_0243.
- O-Phospho-L-serine <=> L-Serine. O-Phospho-L-serine + H2O <=> L-Serine + Orthophosphate (R00582, EC 3.1.3.3). Catalysed by phosphoserine phosphatase: Desdi_2064.
- Ethanol <=> Acetaldehyde. Ethanol + NAD+ <=> Acetaldehyde + NADH + H+ (R00754, EC 1.1.1.1). Catalysed by S-(hydroxymethyl)glutathione dehydrogenase / alcohol dehydrogenase: Desdi_2924; alcohol dehydrogenase, propanol-preferring: Desdi_1621.
- D-Fructose 1-phosphate <=> Glycerone phosphate. D-Fructose 1-phosphate <=> Glycerone phosphate + D-Glyceraldehyde (R02568, EC 4.1.2.13). Catalysed by fructose-bisphosphate aldolase, class II: Desdi_3462; fructose-bisphosphate aldolase / 2-amino-3,7-dideoxy-D-threo-hept-6-ulosonate synthase: Desdi_3051.
- beta-D-Glucose <=> beta-D-Glucose 6-phosphate. ATP + beta-D-Glucose <=> ADP + beta-D-Glucose 6-phosphate (R01600, EC 2.7.1.2). Catalysed by glucokinase: Desdi_2207.
- alpha-D-Glucose <=> alpha-D-Glucose 6-phosphate. ATP + alpha-D-Glucose <=> ADP + alpha-D-Glucose 6-phosphate (R01786, EC 2.7.1.2). Catalysed by glucokinase: Desdi_2207.
- D-Glucose 1-phosphate <=> alpha-D-Glucose 6-phosphate (R00959, EC 5.4.2.2). Catalysed by phosphoglucomutase: Desdi_1936.
- Butanoyl-CoA <=> Crotonoyl-CoA. Butanoyl-CoA + FAD <=> FADH2 + Crotonoyl-CoA (R01175, EC 1.3.8.1). Catalysed by butyryl-CoA dehydrogenase: Desdi_1983.
- L-Homoserine <=> O-Phospho-L-homoserine. ATP + L-Homoserine <=> ADP + O-Phospho-L-homoserine (R01771, EC 2.7.1.39). Catalysed by homoserine kinase: Desdi_1609.
- O-Phospho-L-homoserine <=> L-Threonine. O-Phospho-L-homoserine + H2O <=> L-Threonine + Orthophosphate (R01466, EC 4.2.3.1). Catalysed by threonine synthase: Desdi_2128.
- L-Threonine <=> Glycine. L-Threonine <=> Glycine + Acetaldehyde (R00751, EC 4.1.2.48). Catalysed by threonine aldolase: Desdi_0857.
- L-Homoserine <=> L-Aspartate 4-semialdehyde. L-Homoserine + NAD+ <=> L-Aspartate 4-semialdehyde + NADH + H+ (R01773, EC 1.1.1.3). Catalysed by homoserine dehydrogenase: Desdi_1610.
- L-Homoserine <=> L-Aspartate 4-semialdehyde. L-Homoserine + NADP+ <=> L-Aspartate 4-semialdehyde + NADPH + H+ (R01775, EC 1.1.1.3). Catalysed by homoserine dehydrogenase: Desdi_1610.
- L-Homoserine <=> O-Succinyl-L-homoserine. Succinyl-CoA + L-Homoserine <=> CoA + O-Succinyl-L-homoserine (R01777, EC 2.3.1.46). Catalysed by homoserine O-succinyltransferase/O-acetyltransferase: Desdi_3319.
- Androstenedione <=> Androsta-1,4-diene-3,17-dione. Androstenedione + Acceptor <=> Androsta-1,4-diene-3,17-dione + Reduced acceptor (R09884, EC 1.3.99.4). Catalysed by 3-oxosteroid 1-dehydrogenase: Desdi_0568, Desdi_1520, Desdi_1643.
- N-Succinyl-LL-2,6-diaminoheptanedioate <=> LL-2,6-Diaminoheptanedioate. N-Succinyl-LL-2,6-diaminoheptanedioate + H2O <=> Succinate + LL-2,6-Diaminoheptanedioate (R02734, EC 3.5.1.18). Catalysed by succinyl-diaminopimelate desuccinylase: Desdi_1894.
- LL-2,6-Diaminoheptanedioate <=> meso-2,6-Diaminoheptanedioate (R02735, EC 5.1.1.7). Catalysed by diaminopimelate epimerase: Desdi_2755.
- meso-2,6-Diaminoheptanedioate <=> L-Lysine. meso-2,6-Diaminoheptanedioate <=> L-Lysine + CO2 (R00451, EC 4.1.1.20). Catalysed by diaminopimelate decarboxylase: Desdi_3477.
- L-Fuculose 1-phosphate <=> (S)-Lactaldehyde + Glycerone phosphate. L-Fuculose 1-phosphate <=> Glycerone phosphate + (S)-Lactaldehyde (R02262, EC 4.1.2.17). Catalysed by L-fuculose-phosphate aldolase: Desdi_2653.
- D-Allose 6-phosphate <=> D-Allulose 6-phosphate (R09030, EC 5.3.1.6). Catalysed by ribose 5-phosphate isomerase B: Desdi_3452.
- 7-Methyl-3-oxo-6-octenoyl-CoA <=> 5-Methylhex-4-enoyl-CoA + Acetyl-CoA. 7-Methyl-3-oxo-6-octenoyl-CoA + CoA <=> 5-Methylhex-4-enoyl-CoA + Acetyl-CoA (R08091, EC 2.3.1.16). Catalysed by acetyl-CoA acyltransferase: Desdi_0730, Desdi_3263.
- 5-Methyl-3-oxo-4-hexenoyl-CoA <=> 3-Methylcrotonyl-CoA. 5-Methyl-3-oxo-4-hexenoyl-CoA + CoA <=> 3-Methylcrotonyl-CoA + Acetyl-CoA (R08095, EC 2.3.1.16). Catalysed by acetyl-CoA acyltransferase: Desdi_0730, Desdi_3263.
- O-Phospho-L-serine <=> 3-Phosphonooxypyruvate. O-Phospho-L-serine + 2-Oxoglutarate <=> 3-Phosphonooxypyruvate + L-Glutamate (R04173, EC 2.6.1.52). Catalysed by phosphoserine aminotransferase: Desdi_3317.
- 2,3,4,5-Tetrahydrodipicolinate <=> (2S,4S)-4-Hydroxy-2,3,4,5-tetrahydrodipicolinate. 2,3,4,5-Tetrahydrodipicolinate + NAD+ + H2O <=> (2S,4S)-4-Hydroxy-2,3,4,5-tetrahydrodipicolinate + NADH + H+ (R04198, EC 1.17.1.8). Catalysed by 4-hydroxy-tetrahydrodipicolinate reductase: Desdi_2566.
- 2,3,4,5-Tetrahydrodipicolinate <=> (2S,4S)-4-Hydroxy-2,3,4,5-tetrahydrodipicolinate. 2,3,4,5-Tetrahydrodipicolinate + NADP+ + H2O <=> (2S,4S)-4-Hydroxy-2,3,4,5-tetrahydrodipicolinate + NADPH + H+ (R04199, EC 1.17.1.8). Catalysed by 4-hydroxy-tetrahydrodipicolinate reductase: Desdi_2566.
- N-Succinyl-LL-2,6-diaminoheptanedioate <=> N-Succinyl-2-L-amino-6-oxoheptanedioate. N-Succinyl-LL-2,6-diaminoheptanedioate + 2-Oxoglutarate <=> N-Succinyl-2-L-amino-6-oxoheptanedioate + L-Glutamate (R04475, EC 2.6.1.17). Catalysed by acetylornithine/N-succinyldiaminopimelate aminotransferase: Desdi_0565.
- Chloroacetaldehyde <=> Chloroacetic acid. Chloroacetaldehyde + NAD+ + H2O <=> Chloroacetic acid + NADH + H+ (R05286, EC 1.2.1.3). Catalysed by aldehyde dehydrogenase (NAD+): Desdi_0680.
- trans-3-Chloro-2-propene-1-ol <=> trans-3-Chloroallyl aldehyde. trans-3-Chloro-2-propene-1-ol + NAD+ <=> trans-3-Chloroallyl aldehyde + NADH + H+ (R05233, EC 1.1.1.1). Catalysed by S-(hydroxymethyl)glutathione dehydrogenase / alcohol dehydrogenase: Desdi_2924; alcohol dehydrogenase, propanol-preferring: Desdi_1621.
- trans-3-Chloroallyl aldehyde <=> trans-3-Chloroacrylic acid. trans-3-Chloroallyl aldehyde + H2O <=> trans-3-Chloroacrylic acid + 2 H+ (R05237, EC 1.2.1.3). Catalysed by aldehyde dehydrogenase (NAD+): Desdi_0680.
- cis-3-Chloro-2-propene-1-ol <=> cis-3-Chloroallyl aldehyde. cis-3-Chloro-2-propene-1-ol + NAD+ <=> cis-3-Chloroallyl aldehyde + NADH + H+ (R05234, EC 1.1.1.1). Catalysed by S-(hydroxymethyl)glutathione dehydrogenase / alcohol dehydrogenase: Desdi_2924; alcohol dehydrogenase, propanol-preferring: Desdi_1621.
- cis-3-Chloroallyl aldehyde <=> cis-3-Chloroacrylic acid. cis-3-Chloroallyl aldehyde + H2O <=> cis-3-Chloroacrylic acid + 2 H+ (R05238, EC 1.2.1.3). Catalysed by aldehyde dehydrogenase (NAD+): Desdi_0680.
- Benzoylacetyl-CoA <=> Benzoyl-CoA. Benzoylacetyl-CoA + CoA <=> Benzoyl-CoA + Acetyl-CoA (R05506, EC 2.3.1.16). Catalysed by acetyl-CoA acyltransferase: Desdi_0730, Desdi_3263.
- Tetrachloroethene <=> Trichloroethene. Tetrachloroethene + 2 H+ <=> Trichloroethene + Hydrochloric acid (R05499, EC 1.21.99.5). Catalysed by tetrachloroethene reductive dehalogenase: Desdi_1406.
- Trichloroethene <=> trans-1,2-Dichloroethene. Trichloroethene + 2 H+ <=> trans-1,2-Dichloroethene + Hydrochloric acid (R05500, EC 1.21.99.5). Catalysed by tetrachloroethene reductive dehalogenase: Desdi_1406.
- Trichloroethene <=> cis-1,2-Dichloroethene. Trichloroethene + 2 H+ <=> cis-1,2-Dichloroethene + Hydrochloric acid (R05501, EC 1.21.99.5). Catalysed by tetrachloroethene reductive dehalogenase: Desdi_1406.
- 1-Hydroxymethylnaphthalene <=> 1-Naphthaldehyde. 1-Hydroxymethylnaphthalene + NAD+ <=> 1-Naphthaldehyde + NADH + H+ (R06917, EC 1.1.1.1). Catalysed by S-(hydroxymethyl)glutathione dehydrogenase / alcohol dehydrogenase: Desdi_2924; alcohol dehydrogenase, propanol-preferring: Desdi_1621.
- (2-Naphthyl)methanol <=> 2-Naphthaldehyde. (2-Naphthyl)methanol + NAD+ <=> 2-Naphthaldehyde + NADH + H+ (R06927, EC 1.1.1.1). Catalysed by S-(hydroxymethyl)glutathione dehydrogenase / alcohol dehydrogenase: Desdi_2924; alcohol dehydrogenase, propanol-preferring: Desdi_1621.
- 2,4-Diamino-6-nitrotoluene <=> 2,4-Diamino-6-hydroxylaminotoluene (R08034, EC 1.12.99.6, 1.2.7.1, 1.2.7.4). Catalysed by pyruvate ferredoxin oxidoreductase alpha subunit: Desdi_1803; pyruvate ferredoxin oxidoreductase beta subunit: Desdi_1804; pyruvate ferredoxin oxidoreductase delta subunit: Desdi_1802; pyruvate ferredoxin oxidoreductase gamma subunit: Desdi_1805; anaerobic carbon-monoxide dehydrogenase iron sulfur subunit: Desdi_0654; anaerobic carbon-monoxide dehydrogenase catalytic subunit: Desdi_0655, Desdi_0934, Desdi_1922; hydrogenase large subunit: Desdi_0539; hydrogenase small subunit: Desdi_0540, Desdi_0591, Desdi_0897, Desdi_1873, Desdi_2271, Desdi_3391.
- 2,4-Diamino-6-hydroxylaminotoluene <=> 2,4,6-Triaminotoluene (R08035, EC 1.8.1.22). Catalysed by dissimilatory sulfite reductase alpha subunit: Desdi_0242; dissimilatory sulfite reductase beta subunit: Desdi_0243.
- 3,24-Dioxocholest-4-en-26-oyl-CoA <=> 3-Oxochol-4-en-24-oyl-CoA. 3,24-Dioxocholest-4-en-26-oyl-CoA + CoA <=> 3-Oxochol-4-en-24-oyl-CoA + Propanoyl-CoA (R13467, EC 2.3.1.16). Catalysed by acetyl-CoA acyltransferase: Desdi_0730, Desdi_3263.
- 3,22-Dioxochol-4-en-24-oyl-CoA <=> 3-Oxopregnene-20-carboxyl-CoA. 3,22-Dioxochol-4-en-24-oyl-CoA + CoA <=> 3-Oxopregnene-20-carboxyl-CoA + Acetyl-CoA (R13471, EC 2.3.1.16). Catalysed by acetyl-CoA acyltransferase: Desdi_0730, Desdi_3263.
- 3-[(3aS,4S,5R,7aS)-5-Hydroxy-7a-methyl-1-oxooctahydro-1H-inden-4-yl]-3-oxopropanoyl-CoA <=> (3aS,4S,5R,7aS)-5-Hydroxy-7a-methyl-1-oxooctahydro-1H-indene-4-carboxyl-CoA + Acetyl-CoA. 3-[(3aS,4S,5R,7aS)-5-Hydroxy-7a-methyl-1-oxooctahydro-1H-inden-4-yl]-3-oxopropanoyl-CoA + CoA <=> (3aS,4S,5R,7aS)-5-Hydroxy-7a-methyl-1-oxooctahydro-1H-indene-4-carboxyl-CoA + Acetyl-CoA (R13479, EC 2.3.1.16). Catalysed by acetyl-CoA acyltransferase: Desdi_0730, Desdi_3263.
- 9-Carboxy-6-methyl-3,7-dioxononanoyl-CoA <=> 7-Carboxy-4-methyl-5-oxoheptanoyl-CoA. 9-Carboxy-6-methyl-3,7-dioxononanoyl-CoA + CoA <=> 7-Carboxy-4-methyl-5-oxoheptanoyl-CoA + Acetyl-CoA (R13483, EC 2.3.1.16). Catalysed by acetyl-CoA acyltransferase: Desdi_0730, Desdi_3263.

## Modules complete in this genome
- Reductive acetyl-CoA pathway (Wood-Ljungdahl pathway) (M00377)
- Pentose phosphate pathway, non-oxidative phase, fructose-6P => ribose-5P (M00007)
- Phosphate acetyltransferase-acetate kinase pathway, acetyl-CoA => acetate (M00579)

## Related pathways
- Glycolysis / Gluconeogenesis; Citrate cycle (TCA cycle); Pentose phosphate pathway; Fructose and mannose metabolism; Purine metabolism; Glycine, serine and threonine metabolism; Lysine biosynthesis; Lysine degradation; Tyrosine metabolism; Phenylalanine metabolism; Benzoate degradation; Pyruvate metabolism; Chloroalkane and chloroalkene degradation; Naphthalene degradation; Glyoxylate and dicarboxylate metabolism; Nitrotoluene degradation; Methane metabolism; Carbon fixation by Calvin cycle; Other carbon fixation pathways; Vitamin B6 metabolism; Nicotinate and nicotinamide metabolism; Pinene, camphor and geraniol degradation; Nitrogen metabolism; Sulfur metabolism
